One subsystem of Path2Models BMID000000140691, a genome-scale metabolic model of Rickettsia rickettsii str. Colombia: 1 reaction and 1 gene.
The model assigns no subsystems; reactions are grouped by the KEGG pathway of their KEGG reaction, so a group may be only a fragment of its pathway. Arrows are two-way because the pipeline did not curate directions.

- H2O + cis-beta-D-glucosyl-2-hydroxycinnamate <=> cis-2-coumarate + D-glucopyranose in the intracellular. beta-D-Glucosyl-2-coumarinate glucohydrolase (EC 3.2.1.21), encoded by RPL_06085.

Subsystem: Phenylpropanoid biosynthesis